Path2Models BMID000000141682: Biosynthesis of unsaturated fatty acids
Organism: Leptospira biflexa serovar Patoc (strain Patoc 1 / Ames)
8 reactions and 12 genes.
The model assigns no subsystems; reactions are grouped by the KEGG pathway of their KEGG reaction, so a group may be only a fragment of its pathway. Arrows are two-way because the pipeline did not curate directions.

reaction | equation | compartment | EC | gene rule | PMID
MNXR1839_i: R07765 | H(+) + NADH(2-) + (2E)-Octadecenoyl-[acp] ⇌ Octadecanoyl-[acyl-carrier protein] + NAD(+) | intracellular | 1.3.1.93 | LBF_1152 | -
MNXR59480_i: Acyl-[acyl-carrier-protein],hydrogen-donor:oxygen oxidoreductase | Oleoyl-[acyl-carrier protein] + 2 H2O + an oxidized electron acceptor ⇌ Octadecanoyl-[acyl-carrier protein] + AH2 + dioxygen | intracellular | 1.14.19.2 | LBF_0183 or LBF_2803 | -
MNXR14994_i: steroyl-CoA,hydrogen-donor:oxygen oxidoreductase | 2 H(+) + 2 ferrocytochrome b5 + stearoyl-CoA(4-) + dioxygen ⇌ 2 ferricytochrome b5 + 2 H2O + oleoyl-CoA(4-) | intracellular | 1.14.19.1 | LBF_0183 or LBF_2803 | -
MNXR1991_i: Oleoyl-CoA hydrolase | H2O + oleoyl-CoA(4-) ⇌ H(+) + CoA + oleate | intracellular | 3.1.2.-, 3.1.2.2, 3.1.2.20 | LBF_0932 | -
MNXR192_i: R07763 | H(+) + 3-Oxostearoyl-[acp] + NADPH ⇌ 3-Hydroxyoctadecanoyl-[acp] + NADP(+) | intracellular | 1.1.1.100 | LBF_0018 or LBF_0050 or LBF_1930 or LBF_2509 or LBF_4191 | -
MNXR60504_i: R07759 | H(+) + 3-oxooctadecanoyl-CoA(4-) + NADPH ⇌ 3-hydroxyoctadecanoyl-CoA(4-) + NADP(+) | intracellular | 1.1.1.-, 1.1.1.211, 1.1.1.330 | LBF_0018 or LBF_0050 or LBF_1930 or LBF_2509 or LBF_4191 | -
MNXR1990_i: Stearoyl-CoA hydrolase | H2O + stearoyl-CoA(4-) ⇌ H(+) + CoA + stearate | intracellular | 3.1.2.2, 3.1.2.20 | LBF_0932 | -
MNXR1988_i: Palmitoyl-CoA hydrolase | H2O + palmitoyl-CoA ⇌ H(+) + palmitate + CoA | intracellular | 3.1.2.2, 3.1.2.22 | LBF_0932 or LBF_0107 or LBF_0326 or LBF_1590 | -